SRR9222088.asm1 (Gibbons-Lab/2021_microbiome_course_data): Lysine metabolism
Organism: an organism or community that the file does not name
9 reactions and 5 genes.
The model file names no subsystems; reactions are grouped by the subsystem or pathway that their identifiers have in BiGG, VMH, KEGG or MetaCyc, so a group may be only a fragment of its pathway.

- 1,5-Diaminopentane + 2-Oxoglutarate -> L-Glutamate + H2O + H+ + Piperideine in the cytosol. Cadaverine aminotranferase, no gene assigned.
- 5-Aminopentanoate + 2-Oxoglutarate <-> L-Glutamate + 5-Oxopentanoate in the cytosol. 5-aminopentanoate:2-oxoglutarate aminotransferase (EC 2.6.1.48), encoded by k141_194_16.
- H2O + NAD+ + 5-Oxopentanoate <-> Glutarate + 2 H+ + NADH in the cytosol. Glutarate-semialdehyde:NAD+ oxidoreductase (EC 1.2.1.20), no gene assigned.
- ATP + CoA + Glutarate -> ADP + Glutaryl-CoA mitochondria + Phosphate in the cytosol. Glutaryl-CoA synthetase (EC 6.2.1.6), encoded by k141_94_21.
- S-Glutaryldihydrolipoamide + CoA <-> Dihydrolipoamide + Glutaryl-CoA mitochondria in the cytosol. Glutaryl CoAdihydrolipoamide S succinyltransferase (EC 2.3.1.61), encoded by k141_258_150 or k141_258_151.
- 2 H2O + NAD+ + Piperideine -> 5-Aminopentanoate + H+ + NADH in the cytosol. Piperideine dehydrogenase (EC 1.5.1), no gene assigned.
- 2-Oxoglutarate + D-Lysine <-> 6-Amino-2-oxohexanoate + D-Glutamate in the cytosol. D Lysine2 oxoglutarate aminotransferase, encoded by k141_30_58.
- D-Lysine + Pyruvate <-> 6-Amino-2-oxohexanoate + D-Alanine in the cytosol. D Lysinepyruvate aminotransferase, encoded by k141_30_58.
- 2 Oxoadipate + H+ + Lipoamide -> S-Glutaryldihydrolipoamide + CO2 in the cytosol. 2 Oxoadipatelipoamde 2 oxidoreductase decarboxylating and acceptor succinylating (EC 1.2.4.2), encoded by k141_258_151.